Exchange and demand reactions in an organism or community that the file does not name
Subsystem of SRR9205777.asm1 (Gibbons-Lab/2021_microbiome_course_data), a genome-scale metabolic model of an organism or community that the file does not name. It holds 236 reactions.

Boundary reactions, cytosol, leaves the system: P-Cresol; S-Adenosyl-4-methylthio-2-oxobutanoate; Lipoate (protein bound); Siroheme.

Boundary reactions, extracellular space, both ways: (S)-Propane-1,2-diol; 2,5-diketo-D-gluconate; 2-Aminoethylphosphonate; 2-Dehydro-D-gluconate; N 2 methyl 3 5 dinitrophenyl 4 methyl 3 5 dinitroaniline; 2 methyl butanoic acid; 2 methylpropanoic acid; 2-Phosphoglycolate; N N bis 3 5 dinitrotolyl amine; 3 AMP; 3 CMP; Guanosine 3 phosphate; 3 methylbutanoic acid; 3 UMP; 4-Amino-5-hydroxymethyl-2-methylpyrimidine; 4-Hydroxy-benzyl alcohol; Trans 4 Hydroxy L proline; 4 Oxopentanoate; 5-Dehydro-D-gluconate; 5'-deoxyribose; 5-Methylcytosine; L-alanine-L-glutamate; Alpha L Arabinan; L-Cysteate; 3 hydroxyheptanoic acid; 3 Hydroxy 10 phenyldecanoic acid; 3 Hydroxy 7 phenylheptanoic acid; 3 Hydroxy 6 phenylhexanoic acid; 3 Hydroxy 9 phenylnonanoic acid; 3 Hydroxy 8 phenyloctanoic acid; 3 Hydroxy 5 phenylpentanoic acic; 4-aminobenzoate-glutamate; L Arabinitol; Acetaldehyde; N-Acetyl-D-glucosamine 1-phosphate; N-Acetyl-D-glucosamine; N-Acetyl-L-glutamate; N-Acetylneuraminate; R Acetoin; Acetamide; Adenine; L-Alanine; Alginate 5 units of D mannuronate completelly acetylated; L-Arabinose; L-Arginine; L-Asparagine; L-Aspartate; Biotin; Benzoate; Calcium; L-Carnosine; Cellobiose; Choline; Choline sulfate; Citrate; Chloride; Carboxymycobactin T (R=8 carbon, final carbon is carboxyl group); CO2; Carbon monoxide; Co2+; L-Carnitine; Copper; Hydrogen cyanide; L-Cysteine; 2,3-dihydroxybenzoate; DAMP; Decanoate (n-C10:0); DCMP; DGMP; DIMP C10H12N4O7P; Deoxyribose; DTMP; DUMP; 1-deoxy-D-xylulose; Enterochelin; Formaldehyde; Fe2+; Iron (Fe3+); Fe(III)dicitrate; 2-3-dihydroxybenzoylserine trimer-Fe-III; Ferrypyoverdine P putida KT2440 specific; Fe-enterobactin; Folate; D-Fructose; L-Fucose; Fumarate; Sn-Glycero-3-phosphoethanolamine; Beta D-Galactose; D-Galactose; D-Galactarate; D Galactarate; Galactitol; D-Galacturonate; Glycolaldehyde; D-Glucose; D-Glucuronate; L-Glutamine; L-Glutamate; Beta-1,3/1,4-glucan (Barley, n=4, Glc beta1->3,4 Glc); Beta-1,3/1,4-glucan (Barley, n=6, Glc beta1->3,4 Glc); Glycine; D-Glyceraldehyde; Glycine betaine; Glycerol 2-phosphate; Glycerol; Glycolate; Reduced glutathione; Guanine; Hydrogen; Hydrogen peroxide; H2O; Hydrogen sulfide; H+; Hydroxylamine; Bicarbonate; L-Histidine; Heptanoate; Hexanoate (n-C6:0); Isobutanol; Indole 3 acetaldehyde; L-Isoleucine; IMP; Indole 3 acetate; Indole; Myo-Inositol; Iron bound extracellular staphyloferrin A; Iron bound extracellular staphyloferrin B; Potassium; D-Lactate; L-Lactate; Lactose; L-Leucine; Lipoate; Laminaribiose; L-Lysine; M-Xylene; D-Malate; L-Malate; Maltose; Maltohexaose; D-Mannose; Mannotetraose; Methanol; D-Methionine; L-Methionine; L methionine R oxide; L Methionine S oxide; Magnesium; Manganese; Molybdate.

Boundary reactions, extracellular space, both ways: Methanesulfonate; Nitrogen; Ammonium; Nitrite; Nitrate; Nitric oxide; O2; Octadecenoate (n-C18:1); Octanoate (n-C8:0); Ornithine; Oxalate; P-methyltoluene; Phenylacetaldehyde; Phenethylamine; L-Phenylalanine; 10 Phenyldecanoic acid; 7 Phenylheptanoic acid; 6 Phenylhexanoic acid; Protoheme; 9 Phenylnonanoic acid; 8 Phenyloctanoic acid; 5 phenylvaleric acid; Phosphate; Pimelate; Propanoyl phosphate; Diphosphate; L-Proline; L-Prolinylglycine; O-Phospho-L-serine; Pentanoate; Putrescine; Pyoverdine P putida specific; Alpha-D-Ribose 5-phosphate; Raffinose; D-Ribose; Riboflavin C17H20N4O6; L-Rhamnose; Sulfur; Salicylate; Salmochelin-S4; Salmochelin-S4-Fe-III; D-Sorbitol; Selenate; L-Serine; Siroheme; Selenite; Sulfite; Sulfate; Spermidine; Staphyloferrin A; Staphyloferrin B; Succinate; Sucrose; D-tartrate; Taurine; Thiocyanate; Tetrathionate; Thiamin; L-Threonine; L-Threonine O-3-phosphate; Thymine; Trimethylamine; 2 4 6 Trinitrotoluene; Toluene; Trehalose; L-Tryptophan; Thiosulfate; L-Tyrosine; Undecaprenyl diphosphate; Undecaprenyl phosphate; UDPglucose; Uracil; Urate; Urea; L-Valine; Xanthine; Xanthosine 5'-phosphate; Xylotriose; D-Xylose; Xylan (4 backbone units, 1 glcur side chain); Xylobiose; Zinc.